Porphyrin and chlorophyll metabolism in Lactobacillus delbrueckii subsp. bulgaricus
Subsystem of Lactobacillus delbrueckii subsp. bulgaricus strain Lb1-GS-1 (Tjmoutinho/Lactobacillus), a genome-scale metabolic model of Lactobacillus delbrueckii subsp. bulgaricus. It holds 16 reactions and 2 genes.
The model file names no subsystems; reactions are grouped by the subsystem or pathway that their identifiers have in BiGG, VMH, KEGG or MetaCyc, so a group may be only a fragment of its pathway.

1. cobyrinate:L-glutamine amido-ligase (ADP-forming), EC 6.3.5.11
   2 H2O + 2 ATP + 2 L-Glutamine + Cobyrinate <=> 2 ADP + 2 Phosphate + 2 L-Glutamate + 2 H+ + Cob(II)yrinate diamide  (cytosol)
   Genes: 1585_._18_._peg_._1865

2. L-Glutamate:tRNA(Glu) ligase (AMP-forming), EC 6.1.1.17, 6.1.1.24
   ATP + L-Glutamate + tRNA-Glu => PPi + AMP + H+ + L-Glutamyl-tRNA-Glu  (cytosol)
   Genes: 1585_._18_._peg_._527

3. protoheme ferro-lyase (protoporphyrin-forming), EC 4.99.1.1
   Heme + 2 H+ => Protoporphyrin + Fe2+  (cytosol)

4. Protoporphyrinogen-IX:oxygen oxidoreductase, EC 1.3.3.4
   6 H2O + 2 Protoporphyrin => 3 O2 + 2 ProtoporphyrinogenIX  (cytosol)

5. Coproporphyrinogen:oxygen oxidoreductase(decarboxylating), EC 1.3.3.3
   2 H2O + 2 CO2 + ProtoporphyrinogenIX => O2 + 2 H+ + CoproporphyrinogenIII  (cytosol)

6. Uroporphyrinogen-III carboxy-lyase, EC 4.1.1.37
   4 CO2 + CoproporphyrinogenIII => 4 H+ + UroporphyrinogenIII  (cytosol)

7. S-Adenosyl-L-methionine:uroporphyrin-III C-methyltransferase, EC 2.1.1.107
   2 S-Adenosyl-L-methionine + UroporphyrinogenIII => 2 S-Adenosyl-homocysteine + H+ + Precorrin 2  (cytosol)

8. S-Adenosyl-L-methionine:uroporphyrin-III C-methyltransferase, EC 1.3.1.76
   NAD + Precorrin 2 => NADH + 2 H+ + Sirohydrochlorin  (cytosol)

9. S-Adenosyl-L-methionine:uroporphyrin-III C-methyltransferase, EC 4.99.1.4
   Sirohydrochlorin + Fe2+ => 2 H+ + Siroheme  (cytosol)

10. Fe(II):oxygen oxidoreductase, EC 1.16.3.1
   2 H2O + 4 fe3 => O2 + 4 H+ + 4 Fe2+  (cytosol)

11. Nicotinate-nucleotide:dimethylbenzimidazole phospho-D-ribosyltransferase, EC 2.4.2.21
   Nicotinate ribonucleotide + Dimethylbenzimidazole => H+ + Niacin + alpha-Ribazole 5'-phosphate  (cytosol)

12. alpha-ribazole 5-phosphate phosphatase, EC 3.1.3.73
   H2O + alpha-Ribazole 5'-phosphate => Phosphate + alpha-Ribazole  (cytosol)

13. Adenosylcobalamin 5'-phosphate synthase, EC 2.7.8.26
   alpha-Ribazole + Adenosylcobinamide-GDP => H+ + GMP + Calomide  (cytosol)

14. ATP:cobinamide Cobeta-adenosyltransferase, EC 2.5.1.17
   ATP + H+ + Cobinamide => Triphosphate + Adenosyl cobinamide  (cytosol)

15. Adenosyl cobinamide kinase, EC 2.7.1.156
   ATP + Adenosyl cobinamide => ADP + H+ + Adenosyl cobinamide phosphate  (cytosol)

16. Adenosyl cobinamide phosphate guanyltransferase, EC 2.7.7.62
   GTP + Adenosyl cobinamide phosphate => PPi + H+ + Adenosylcobinamide-GDP  (cytosol)

Genes: 1585_._18_._peg_._527, 1585_._18_._peg_._1865